cerevisiaeMod1a (notblank/Sacaromises-B-and-C): Nucleotides
Organism: Saccharomyces cerevisiae S288C
5 reactions and 6 genes.
The model file names no subsystems; reactions are grouped by the subsystem or pathway that their identifiers have in BiGG, VMH, KEGG or MetaCyc, so a group may be only a fragment of its pathway.

1. Adentylate kinase  GTP, EC 2.7.4.10, 2.7.4.4
   AMP + GTP ⇌ ADP + GDP  (mitochondria)
   Genes: ADK2

2. Adenosine monophosphate deaminase, EC 3.5.4.17, 3.5.4.6
   AMP + H2O + H+ → IMP + Ammonium  (cytosol)
   Genes: AMD1

3. Sulfate adenylyltransferase, EC 2.7.7.4
   ATP + H+ + Sulfate → Adenosine 5'-phosphosulfate + Diphosphate  (cytosol)
   Genes: MET3

4. Thioredoxin reductase  NADPH, EC 1.6.4.5, 1.8.1.9
   H+ + NADPH + Oxidized thioredoxin → NADP+ + Reduced thioredoxin  (mitochondria)
   Genes: TRR2 and TRX3

5. UMP kinase  nuclear, EC 2.7.4.14, 2.7.4.22, 2.7.4.4
   ATP + UMP ⇌ ADP + UDP  (nucleus)
   Genes: URA6